Sesquiterpenoid and triterpenoid biosynthesis in Terriglobus roseus (strain DSM 18391 / NRRL B-41598 / KBS 63)
Subsystem of Path2Models BMID000000142588, a genome-scale metabolic model of Terriglobus roseus (strain DSM 18391 / NRRL B-41598 / KBS 63). It holds 2 reactions and 2 genes.
The model assigns no subsystems; reactions are grouped by the KEGG pathway of their KEGG reaction, so a group may be only a fragment of its pathway. Arrows are two-way because the pipeline did not curate directions.

reaction | equation | compartment | EC | gene rule | PMID
squalene mutase (cyclizing) | squalene <=> hop-22(29)-ene | intracellular | 5.4.99.17 | Terro_1976 or Terro_2342 | -
squalene mutase (cyclizing) | H2O + squalene <=> hopan-22-ol | intracellular | 4.2.1.129, 5.4.99.17 | Terro_1976 or Terro_2342 | -